One subsystem of filtered-Reactions.tbl (DriesClose/Validation-PaRMMoSaHN), a genome-scale metabolic model of an organism or community that the file does not name: 3 reactions and 4 genes.

1. 2-dehydro-3-deoxy-L-pentonate glycolaldehyde-lyase (pyruvate-forming), EC 4.1.2.28
   2-Dehydro-3-deoxy-L-pentonate <-> Pyruvate + Glycolaldehyde  (cytosol)
   Genes: EGBHEG_10770

2. 2-dehydro-3-deoxy-D-pentonate glycolaldehyde-lyase (pyruvate-forming), EC 4.1.2.28
   2-Dehydro-3-deoxy-D-xylonate <-> Pyruvate + Glycolaldehyde  (cytosol)
   Genes: EGBHEG_10770

3. D-Xylonate hydro-lyase, EC 4.2.1.82
   D-Xylonate -> H2O + 2-Dehydro-3-deoxy-D-xylonate  (cytosol)
   Genes: EGBHEG_10775 or EGBHEG_10935 or EGBHEG_21435

Subsystem: D-xylose degradation IV